Generated by homology with MetaCyc database (JunGeng/Microbiota-D3): L-arginine biosynthesis II (acetyl cycle)
Organism: Dorea formicigenerans ATCC 27755
5 reactions and 7 genes.

1. acetylornithine aminotransferase;acetylornithine transaminase;N-acetylornithine aminotransferase, EC 2.6.1.11
   2-oxoglutarate + N-acetyl-L-ornithine <-> N-acetyl-L-glutamate 5-semialdehyde + L-glutamate  (system)
   Genes: WP_154104243.1

2. carbamoyl phosphate synthase;carbamoyl-phosphate synthetase;carbamoyl phosphate synthetase;glutamine-dependent carbamoyl-phosphate synthase;carbamoyl-phosphate synthase (glutamine-hydrolysing), EC 6.3.5.5
   2 ATP + L-glutamine + hydrogencarbonate + H2O -> 2 ADP + carbamoyl phosphate + L-glutamate + 2 H+ + phosphate  (system)
   Genes: carB [WP_005331285.1] or pyrB [WP_040015297.1] or NQ560_RS09240 [WP_040015309.1]

3. L-ornithine carbamoyltransferase;ornithine carbamoyltransferase, catabolic, EC 2.1.3.3
   carbamoyl phosphate + L-ornithine <-> L-citrulline + H+ + phosphate  (system)
   Genes: argF [WP_005330817.1]

4. arginosuccinate synthetase;argininosuccinate synthase, EC 6.3.4.5
   ATP + L-aspartate + L-citrulline -> AMP + L-arginino-succinate + diphosphate + H+  (system)
   Genes: NQ560_RS04340 [WP_005330680.1]

5. argininosuccinate lyase;argininosuccinase, EC 4.3.2.1
   L-arginino-succinate <-> L-arginine + fumarate  (system)
   Genes: argH [WP_005332943.1]

Genes: NQ560_RS04340, argH, WP_154104243.1, carB, pyrB, NQ560_RS09240, argF